1196167.3 (emmamglass/PATHGENN): Fatty acid elongation
Organism: Listeria monocytogenes serotype 1/2a str. 10-4754
9 reactions and 3 genes.
The model file names no subsystems; reactions are grouped by the subsystem or pathway that their identifiers have in BiGG, VMH, KEGG or MetaCyc, so a group may be only a fragment of its pathway.
Identifiers like dex:HWD60_13890 are KEGG genes, often of other species, which seem to stand in for this genome's matching genes.

1. Enoyl-Coa Hydratase (C8:0) (rxn34729_c), EC 4.2.1.17, 4.2.1.74
   (S)-Hydroxyoctanoyl-CoA <=> (2E)-Octenoyl-CoA + H2O  (cytosol)
   Genes: dex:HWD60_13890

2. Enoyl-Coa Hydratase (C6:0) (rxn34728_c), EC 4.2.1.-, 4.2.1.17, 4.2.1.74
   (S)-Hydroxyhexanoyl-CoA <=> (2E)-Hexenoyl-CoA + H2O  (cytosol)
   Genes: dex:HWD60_13890

3. Enoyl-Coa Hydratase (C14:0) (rxn34732_c), EC 4.2.1.17, 4.2.1.74
   (S)-3-Hydroxytetradecanoyl-CoA <=> (2E)-Tetradecenoyl-CoA + H2O  (cytosol)
   Genes: dex:HWD60_13890

4. Enoyl-Coa Hydratase (C12:0) (rxn34731_c), EC 4.2.1.17, 4.2.1.74
   (S)-3-Hydroxydodecanoyl-CoA <=> (2E)-Dodecenoyl-CoA + H2O  (cytosol)
   Genes: dex:HWD60_13890

5. Enoyl-Coa Hydratase (C10:0) (rxn34730_c), EC 4.2.1.17, 4.2.1.74
   (S)-Hydroxydecanoyl-CoA <=> (2E)-Decenoyl-CoA + H2O  (cytosol)
   Genes: dex:HWD60_13890

6. (3S)-3-Hydroxyacyl-CoA hydro-lyase (rxn06216_c), EC 4.2.1.-, 4.2.1.134, 4.2.1.17
   (S)-3-Hydroxyacyl-CoA <=> trans-2-Enoyl-CoA + H2O  (cytosol)
   Genes: dex:HWD60_13890

7. Enoyl-Coa Hydratase (C16:0) (rxn34733_c), EC 4.2.1.17, 4.2.1.74
   (S)-3-Hydroxyhexadecanoyl-CoA <=> (2E)-Hexadecenoyl-CoA + H2O  (cytosol)
   Genes: dex:HWD60_13890

8. Palmitoyl-Coa Deacylase (rxn20503_c), EC 3.1.2.2, 3.1.2.22
   H2O + Palmitoyl-CoA => CoA + H+ + Palmitate  (cytosol)
   Genes: vbc:C5Q97_20690

9. Acetyl-Coa C-Acyltransferase, Putative / 3-Ketoacyl-Coa Thiolase, Putative (rxn19980_c), EC 2.3.1.16, 2.3.1.9
   Acetyl-CoA + Butyryl-CoA <=> 3-Oxohexanoyl-CoA + CoA  (cytosol)
   Genes: lmo:lmo1414

Genes: dex:HWD60_13890, vbc:C5Q97_20690, lmo:lmo1414